# Cardiolipin Biosynthesis CL(16:0/22:6(4Z,7Z,10Z,13Z,16Z,19Z)/22:6(4Z,7Z,10Z,13Z,16Z,19Z)/22:5(7Z,10Z,13Z,16Z,19Z)) (SMP0092958, PW093979)

Organism: Rattus norvegicus
Category: Metabolic

## Steps
1. NADH + Dihydroxyacetone phosphate + Hydrogen Ion => NAD + Glycerol 3-phosphate; enzyme: Glycerol-3-phosphate dehydrogenase [NAD(+)], cytoplasmic (Gpd1l)
2. Palmityl-CoA + Glycerol 3-phosphate => Coenzyme A + LPA(16:0/0:0); enzyme: Glycerol-3-phosphate acyltransferase 2, mitochondrial (Gpat2)
3. Docosahexaenoyl-CoA + LPA(16:0/0:0) => Coenzyme A + PA(16:0/22:6(4Z,7Z,10Z,13Z,16Z,19Z)); enzyme: 1-acylglycerol-3-phosphate O-acyltransferase 1
4. Transport: PA(16:0/22:6(4Z,7Z,10Z,13Z,16Z,19Z)) [Mitochondrial Outer Membrane] => PA(16:0/22:6(4Z,7Z,10Z,13Z,16Z,19Z)) [Mitochondrial Inner Membrane]
5. Cytidine triphosphate + PA(16:0/22:6(4Z,7Z,10Z,13Z,16Z,19Z)) => CDP-DG(16:0/22:6(4Z,7Z,10Z,13Z,16Z,19Z)) + Pyrophosphate; enzyme: Phosphatidate cytidylyltransferase (Cds2); EC 2.7.7.41
6. CDP-DG(16:0/22:6(4Z,7Z,10Z,13Z,16Z,19Z)) + Glycerol 3-phosphate => Cytidine monophosphate + PGP(16:0/22:6(4Z,7Z,10Z,13Z,16Z,19Z)); enzyme: CDP-diacylglycerol--glycerol-3-phosphate 3-phosphatidyltransferase (Pgs1); EC 2.7.8.5
7. Water + PGP(16:0/22:6(4Z,7Z,10Z,13Z,16Z,19Z)) => PG(16:0/22:6(4Z,7Z,10Z,13Z,16Z,19Z)) + Phosphate; enzyme: Phosphatidylglycerophosphatase and protein-tyrosine phosphatase 1 (Ptpmt1)
8. PG(16:0/22:6(4Z,7Z,10Z,13Z,16Z,19Z)) + CDP-DG(22:6(4Z,7Z,10Z,13Z,16Z,19Z)/22:5(7Z,10Z,13Z,16Z,19Z)) => CL(16:0/22:6(4Z,7Z,10Z,13Z,16Z,19Z)/22:6(4Z,7Z,10Z,13Z,16Z,19Z)/22:5(7Z,10Z,13Z,16Z,19Z)) + Cytidine monophosphate; enzyme: Cardiolipin synthase (CMP-forming) (Crls1)

## Linked pathways
Glycolysis via Dihydroxyacetone phosphate

## Proteins
Phosphatidate cytidylyltransferase (Cds2, G3V8W2); Phosphatidylglycerophosphatase and protein-tyrosine phosphatase 1 (Ptpmt1, G3V7B6); CDP-diacylglycerol--glycerol-3-phosphate 3-phosphatidyltransferase (Pgs1, D4A5W8); Cardiolipin synthase (CMP-forming) (Crls1, Q5U2V5); Glycerol-3-phosphate dehydrogenase [NAD(+)] (Gpd1l, D3ZAP9); Glycerol-3-phosphate acyltransferase 2, mitochondrial (Gpat2, D3ZI76); 1-acylglycerol-3-phosphate O-acyltransferase 1

## Metabolites
CDP-DG(16:0/22:6(4Z,7Z,10Z,13Z,16Z,19Z)); CDP-DG(22:6(4Z,7Z,10Z,13Z,16Z,19Z)/22:5(7Z,10Z,13Z,16Z,19Z)); CL(16:0/22:6(4Z,7Z,10Z,13Z,16Z,19Z)/22:6(4Z,7Z,10Z,13Z,16Z,19Z)/22:5(7Z,10Z,13Z,16Z,19Z)); Coenzyme A; Cytidine monophosphate; Cytidine triphosphate; Dihydroxyacetone phosphate; Docosahexaenoyl-CoA; Glycerol 3-phosphate; Hydrogen Ion; LPA(16:0/0:0); NAD; NADH; PA(16:0/22:6(4Z,7Z,10Z,13Z,16Z,19Z)); PG(16:0/22:6(4Z,7Z,10Z,13Z,16Z,19Z)); PGP(16:0/22:6(4Z,7Z,10Z,13Z,16Z,19Z)); Palmityl-CoA; Phosphate; Pyrophosphate; Water

## Description
Cardiolipin (CL) is an important component of the inner mitochondrial membrane where it constitutes about 20% of the total lipid composition. It is essential for the optimal function of numerous enzymes that are involved in mitochondrial energy metabolism (Wikipedia). Cardiolipin biosynthesis occurs mainly in the mitochondria, but there also exists an alternative synthesis route for CDP-diacylglycerol that takes place in the endoplasmic reticulum. This second route may supplement this pathway. All membrane-localized enzymes are coloured dark green in the image. First, dihydroxyacetone phosphate (or glycerone phosphate) from glycolysis is used by the cytosolic enzyme glycerol-3-phosphate dehydrogenase [NAD(+)] to synthesize sn-glycerol 3-phosphate. Second, the mitochondrial outer membrane enzyme glycerol-3-phosphate acyltransferase esterifies an acyl-group to the sn-1 position of sn-glycerol 3-phosphate to form 1-acyl-sn-glycerol 3-phosphate (lysophosphatidic acid or LPA). Third, the enzyme 1-acyl-sn-glycerol-3-phosphate acyltransferase converts LPA into phosphatidic acid (PA or 1,2-diacyl-sn-glycerol 3-phosphate) by esterifying an acyl-group to the sn-2 position of the glycerol backbone. PA is then transferred to the inner mitochondrial membrane to continue cardiolipin synthesis. Fourth, magnesium-dependent phosphatidate cytidylyltransferase catalyzes the conversion of PA into CDP-diacylglycerol. Fifth, CDP-diacylglycerol--glycerol-3-phosphate 3-phosphatidyltransferase synthesizes phosphatidylglycerophosphate (PGP). Sixth, phosphatidylglycerophosphatase and protein-tyrosine phosphatase dephosphorylates PGP to form phosphatidylglycerol (PG). Last, cardiolipin synthase catalyzes the synthesis of cardiolipin by transferring a phosphatidyl group from a second CDP-diacylglycerol to PG. It requires a divalent metal cation cofactor.